Toluene degradation in Pseudomonas putida KT2440
Subsystem of Pseudomonas_putida_KT2440_SEED_model (auz107/DS_Lab), a genome-scale metabolic model of Pseudomonas putida KT2440. It holds 3 reactions and 3 genes.
The model file names no subsystems; reactions are grouped by the subsystem or pathway that their identifiers have in BiGG, VMH, KEGG or MetaCyc, so a group may be only a fragment of its pathway.

- H2O + NAD + p-Hydroxybenzaldehyde <=> NADH + 2 H+ + 4-Hydroxybenzoate in the cytosol. 4-hydroxybenzaldehyde:NAD+ oxidoreductase (EC 1.2.1.28), encoded by peg.3327.
- NAD + Phenylcarbinol <=> NADH + H+ + Benzaldehyde in the cytosol. Benzyl alcohol:NAD+ oxidoreductase (EC 1.1.1.90), encoded by pWW0_128.
- H2O + NAD + Benzaldehyde <=> NADH + 2 H+ + Benzoate in the cytosol. Benzaldehyde:NAD+ oxidoreductase (EC 1.2.1.28), encoded by pWW0_131.